Organism: Caenorhabditis elegans
Category: Metabolite Pathway / Metabolic

Summary
A triglyceride (TG, triacylglycerol, TAG, or triacylglyceride) is an ester derived from glycerol and three fatty acids. Triglycerides are the main constituents of body fat in humans and other animals, as well as vegetable fat (Wikipedia). De novo biosynthesis of triglycerides is also known as the phosphatidic acid pathway. All membrane-localized enzymes are coloured dark green in the image. First, dihydroxyacetone phosphate (or glycerone phosphate) from glycolysis is used by the cytoplasmic enzyme glycerol-3-phosphate dehydrogenase [NAD(+)] to synthesize sn-glycerol 3-phosphate. Second, the mitochondrial outer membrane enzyme glycerol-3-phosphate acyltransferase esterifies an acyl-group to the sn-1 position of sn-glycerol 3-phosphate to form 1-acyl-sn-glycerol 3-phosphate (lysophosphatidic acid or LPA). The next three steps are localized to the endoplasmic reticulum membrane. The enzyme 1-acyl-sn-glycerol-3-phosphate acyltransferase converts LPA into phosphatidic acid (1,2-diacyl-sn-glycerol 3-phosphate) by esterifying an acyl-group to the sn-2 position of the glycerol backbone. Next, phosphatidate phosphatase catalyzes the conversion of phosphatidic acid into diacylglycerol. Last, the enzyme diacylglycerol O-acyltransferase synthesizes triacylglycerol from diacylglycerol and a fatty acyl-CoA.

Reactions and transport
1. NADH + Dihydroxyacetone phosphate + Hydrogen Ion => NAD + Glycerol 3-phosphate; enzyme: Glycerol-3-phosphate dehydrogenase [NAD(+)], cytoplasmic (gpdh-2)
2. Tetradecanoyl-CoA + Glycerol 3-phosphate => Coenzyme A + LPA(14:0/0:0); enzyme: Probable glycerol-3-phosphate acyltransferase, mitochondrial (acl-6)
3. Transport: LPA(14:0/0:0) [Mitochondrial Outer Membrane] => LPA(14:0/0:0) [Endoplasmic Reticulum Membrane]
4. Isoheptadecanoyl-CoA + LPA(14:0/0:0) => Coenzyme A + PA(14:0/i-17:0); enzyme: Putative 1-acyl-sn-glycerol-3-phosphate acyltransferase acl-1 (acl-1)
5. Water + PA(14:0/i-17:0) => DG(14:0/i-17:0/0:0) + Phosphate; enzyme: LiPIN (Mammalian lipodystrophy associated) homolog (lpin-1)
6. DG(14:0/i-17:0/0:0) + Oleoyl-CoA => Coenzyme A + TG(14:0/i-17:0/18:1(9Z)); enzyme: O-acyltransferase (mboa-2)

Linked pathways
Glycolysis via Dihydroxyacetone phosphate

Proteins
Probable glycerol-3-phosphate dehydrogenase 2 (gpdh-2, P34517); O-acyltransferase (mboa-2, Q9NCE1); LiPIN (Mammalian lipodystrophy associated) homolog (lpin-1, Q9XXT5); Putative 1-acyl-sn-glycerol-3-phosphate acyltransferase acl-1 (acl-1, Q93841); Probable glycerol-3-phosphate acyltransferase, mitochondrial (acl-6, Q22949)

Metabolites
Coenzyme A; DG(14:0/i-17:0/0:0); Dihydroxyacetone phosphate; Glycerol 3-phosphate; Hydrogen Ion; Isoheptadecanoyl-CoA; LPA(14:0/0:0); NAD; NADH; Oleoyl-CoA; PA(14:0/i-17:0); Phosphate; TG(14:0/i-17:0/18:1(9Z)); Tetradecanoyl-CoA; Water

References
PMID 8944226, PMID 28978773, PMID 26121959, PMID 7906398, PMID 9851916, PMID 11171173

Pathway: De Novo Triacylglycerol Biosynthesis TG(14:0/i-17:0/18:1(9Z)) (SMP0085499, PW086518)